One subsystem of Lactobacillus fermentum strain RI-508 (Tjmoutinho/Lactobacillus), a genome-scale metabolic model of Limosilactobacillus fermentum: 3 reactions and 10 genes.
The model file names no subsystems; reactions are grouped by the subsystem or pathway that their identifiers have in BiGG, VMH, KEGG or MetaCyc, so a group may be only a fragment of its pathway.

reaction | equation | compartment | EC | gene rule | PMID
(S)-3-Hydroxybutanoyl-CoA:NAD+ oxidoreductase | NAD + (S)-3-Hydroxybutyryl-CoA <-> NADH + H+ + Acetoacetyl-CoA | cytosol | 1.1.1.211, 1.1.1.35 | 1613_._128_._peg_._1509 or 1613_._128_._peg_._1509 | -
Acetyl-CoA:acetyl-CoA C-acetyltransferase | 2 Acetyl-CoA <-> CoA + Acetoacetyl-CoA | cytosol | 2.3.1.9 | 1613_._128_._peg_._1518 or 1613_._128_._peg_._1518 | -
primary_alcohol:NAD+ oxidoreductase | NAD + 1-Alcohol <-> NADH + H+ + RCHO | cytosol | 1.1.1.1, 1.1.1.71 | 1613_._128_._peg_._1300 or 1613_._128_._peg_._1603 or 1613_._128_._peg_._402 or 1613_._128_._peg_._678 or 1613_._128_._peg_._76 or 1613_._128_._peg_._830 or 1613_._128_._peg_._831 or 1613_._128_._peg_._845 | -

Genes: 1613_._128_._peg_._1509, 1613_._128_._peg_._1518, 1613_._128_._peg_._1300, 1613_._128_._peg_._1603, 1613_._128_._peg_._402, 1613_._128_._peg_._678, 1613_._128_._peg_._76, 1613_._128_._peg_._830, 1613_._128_._peg_._831, 1613_._128_._peg_._845

Subsystem: Fatty Acid Degradation